Fatty acid biosynthesis in Pyrolobus fumarii (strain DSM 11204 / 1A)
Subsystem of Path2Models BMID000000140676, a genome-scale metabolic model of Pyrolobus fumarii (strain DSM 11204 / 1A). It holds 9 reactions and 3 genes.
The model assigns no subsystems; reactions are grouped by the KEGG pathway of their KEGG reaction, so a group may be only a fragment of its pathway. Arrows are two-way because the pipeline did not curate directions.

1. R07763 (MNXR192_i), EC 1.1.1.100
   H(+) + 3-Oxostearoyl-[acp] + NADPH <=> 3-Hydroxyoctadecanoyl-[acp] + NADP(+)  (intracellular)
   Genes: PYRFU_RS00350 or PYRFU_RS05590

2. (3R)-3-Hydroxypalmitoyl-[acyl-carrier-protein]:NADP+ oxidoreductase (MNXR190_i), EC 1.1.1.100, 2.3.1.85, 2.3.1.86
   H(+) + 3-oxopalmitoyl-[acyl-carrier protein] + NADPH <=> (3R)-3-Hydroxypalmitoyl-[acyl-carrier protein] + NADP(+)  (intracellular)
   Genes: PYRFU_RS00350 or PYRFU_RS05590

3. (3R)-3-Hydroxytetradecanoyl-[acyl-carrier-protein]:NADP+ oxidoreductase (MNXR188_i), EC 1.1.1.100, 2.3.1.85, 2.3.1.86
   H(+) + 3-Oxotetradecanoyl-[acp] + NADPH <=> (3R)-3-Hydroxytetradecanoyl-[acyl-carrier protein] + NADP(+)  (intracellular)
   Genes: PYRFU_RS00350 or PYRFU_RS05590

4. (3R)-3-Hydroxydodecanoyl-[acyl-carrier-protein]:NADP+ oxidoreductase (MNXR186_i), EC 1.1.1.100, 2.3.1.85, 2.3.1.86
   H(+) + 3-Oxododecanoyl-[acp] + NADPH <=> (R)-3-Hydroxydodecanoyl-[acp] + NADP(+)  (intracellular)
   Genes: PYRFU_RS00350 or PYRFU_RS05590

5. (3R)-3-Hydroxydecanoyl-[acyl-carrier-protein]:NADP+ oxidoreductase (MNXR185_i), EC 1.1.1.100, 2.3.1.85, 2.3.1.86
   H(+) + 3-Oxodecanoyl-[acp] + NADPH <=> (3R)-3-Hydroxydecanoyl-[acyl-carrier protein] + NADP(+)  (intracellular)
   Genes: PYRFU_RS00350 or PYRFU_RS05590

6. (3R)-3-Hydroxyoctanoyl-[acyl-carrier-protein]:NADP+ oxidoreductase (MNXR196_i), EC 1.1.1.100, 2.3.1.85, 2.3.1.86
   H(+) + 3-Oxooctanoyl-[acp] + NADPH <=> (3R)-3-Hydroxyoctanoyl-[acyl-carrier protein] + NADP(+)  (intracellular)
   Genes: PYRFU_RS00350 or PYRFU_RS05590

7. (3R)-3-Hydroxyhexanoyl-[acyl-carrier-protein]:NADP+ oxidoreductase (MNXR195_i), EC 1.1.1.100, 2.3.1.85, 2.3.1.86
   H(+) + 3-Oxohexanoyl-[acp] + NADPH <=> (R)-3-Hydroxyhexanoyl-[acp] + NADP(+)  (intracellular)
   Genes: PYRFU_RS00350 or PYRFU_RS05590

8. (3R)-3-Hydroxybutanoyl-[acyl-carrier protein]:NADP+ oxidoreductase (MNXR15709_i), EC 1.1.1.100, 2.3.1.85, 2.3.1.86
   H(+) + acetoacetyl-[acyl-carrier protein] + NADPH <=> NADP(+) + (3R)-3-Hydroxybutanoyl-[acyl-carrier protein]  (intracellular)
   Genes: PYRFU_RS00350 or PYRFU_RS05590

9. Palmitate:CoA ligase (AMP-forming) (MNXR2003_i), EC 6.2.1.12, 6.2.1.3
   diphosphate(3-) + AMP + palmitoyl-CoA <=> palmitate + CoA + ATP  (intracellular)
   Genes: PYRFU_RS04005